# Cardiolipin Biosynthesis CL(18:2(9Z,12Z)/20:3(11Z,14Z,17Z)/20:4(5Z,8Z,11Z,14Z)/22:6(4Z,7Z,10Z,13Z,16Z,19Z)) (PW249925)

Organism: Homo sapiens
Category: Metabolic

## Description
Cardiolipin (CL) is an important component of the inner mitochondrial membrane where it constitutes about 20% of the total lipid composition. It is essential for the optimal function of numerous enzymes that are involved in mitochondrial energy metabolism (Wikipedia). Cardiolipin biosynthesis occurs mainly in the mitochondria, but there also exists an alternative synthesis route for CDP-diacylglycerol that takes place in the endoplasmic reticulum. This second route may supplement this pathway. All membrane-localized enzymes are coloured dark green in the image. First, dihydroxyacetone phosphate (or glycerone phosphate) from glycolysis is used by the cytosolic enzyme glycerol-3-phosphate dehydrogenase [NAD(+)] to synthesize sn-glycerol 3-phosphate. Second, the mitochondrial outer membrane enzyme glycerol-3-phosphate acyltransferase esterifies an acyl-group to the sn-1 position of sn-glycerol 3-phosphate to form 1-acyl-sn-glycerol 3-phosphate (lysophosphatidic acid or LPA). Third, the enzyme 1-acyl-sn-glycerol-3-phosphate acyltransferase converts LPA into phosphatidic acid (PA or 1,2-diacyl-sn-glycerol 3-phosphate) by esterifying an acyl-group to the sn-2 position of the glycerol backbone. PA is then transferred to the inner mitochondrial membrane to continue cardiolipin synthesis. Fourth, magnesium-dependent phosphatidate cytidylyltransferase catalyzes the conversion of PA into CDP-diacylglycerol. Fifth, CDP-diacylglycerol--glycerol-3-phosphate 3-phosphatidyltransferase synthesizes phosphatidylglycerophosphate (PGP). Sixth, phosphatidylglycerophosphatase and protein-tyrosine phosphatase dephosphorylates PGP to form phosphatidylglycerol (PG). Last, cardiolipin synthase catalyzes the synthesis of cardiolipin by transferring a phosphatidyl group from a second CDP-diacylglycerol to PG. It requires a divalent metal cation cofactor.

## Reactions among these elements
1. Dihydroxyacetone phosphate + NADH => Glycerol 3-phosphate + NAD; catalysed by Glycerol-3-phosphate dehydrogenase [NAD(+)], cytoplasmic (GPD1)
2. Linoleoyl-CoA + Glycerol 3-phosphate => Coenzyme A + LysoPA(18:2(9Z,12Z)/0:0); catalysed by Glycerol-3-phosphate acyltransferase (GPAM), glycerol-3-phosphate acyltransferase

## Proteins
Glycerol-3-phosphate dehydrogenase [NAD(+)], cytoplasmic (GPD1, P21695); 1-Acyl-sn-glycerol-3-phosphate acyltransferase epsilon (AGPAT5, Q9NUQ2); Phosphatidate cytidylyltransferase 2 (CDS2, O95674); CDP-diacylglycerol--glycerol-3-phosphate 3-phosphatidyltransferase, mitochondrial (PGS1, Q32NB8); Phosphatidylglycerophosphatase and protein-tyrosine phosphatase 1 (PTPMT1, Q8WUK0); Cardiolipin synthase (CRLS1, Q9UJA2); Glycerol-3-phosphate acyltransferase

## Genes in the diagram
GPAM

## Metabolites
CDP-DG(20:4(5Z,8Z,11Z,14Z)/22:6(4Z,7Z,10Z,13Z,16Z,19Z)); Coenzyme A; Cytidine monophosphate; Cytidine triphosphate; Dihydroxyacetone phosphate; Eicosatrienoyl-CoA; Glycerol 3-phosphate; Hydrogen Ion; Linoleoyl-CoA; LysoPA(18:2(9Z,12Z)/0:0); NAD; NADH; PG(16:0/16:0); Phosphate; Pyrophosphate; Water

## References
PMID 16678169, PMID 21173190, PMID 22409430, PMID 18238778